Folate Metabolism in Rubeoparvulum massiliense mt6
Subsystem of EMBL GEMs Rubeoparvulum massiliense mt6, a genome-scale metabolic model of Rubeoparvulum massiliense mt6. It holds 7 reactions and 7 genes.
The model file names no subsystems; reactions are grouped by the subsystem or pathway that their identifiers have in BiGG, VMH, KEGG or MetaCyc, so a group may be only a fragment of its pathway.

reaction | equation | compartment | EC | gene rule | PMID
Formate-tetrahydrofolate ligase | ATP + Formate + 5,6,7,8-Tetrahydrofolate -> 10-Formyltetrahydrofolate + ADP + Phosphate | cytosol | 6.3.4.3 | WP_048601109.1 | -
Methenyltetrahydrofolate cyclohydrolase | H2O + 5,10-Methenyltetrahydrofolate <-> 10-Formyltetrahydrofolate + H+ | cytosol | 3.5.4.9 | WP_048601109.1 or WP_048602246.1 | -
Glycolaldehyde dehydrogenase | Glycolaldehyde + H2O + NAD+ -> Glycolate + 2 H+ + NADH | cytosol | 1.2.1.21 | WP_048600290.1 or WP_082147037.1 | -
2-amino-4-hydroxy-6-hydroxymethyldihydropteridine diphosphokinase | ATP + 2 Amino 4 hydroxy 6 hydroxymethyl 7 8 dihydropteridine -> AMP + H+ + 2 Amino 4 hydroxy 6 hydroxymethyl 7 8 dihydropteridine diphosphate | cytosol | - | WP_048601103.1 | -
Dihydropteroate synthase | 4-Aminobenzoate + 2 Amino 4 hydroxy 6 hydroxymethyl 7 8 dihydropteridine diphosphate -> Dihydropteroate + Diphosphate | cytosol | 2.5.1.15 | WP_082147013.1 | -
Methylenetetrahydrofolate dehydrogenase (NADP) | 5,10-Methylenetetrahydrofolate + NADP+ <-> 5,10-Methenyltetrahydrofolate + NADPH | cytosol | 1.5.1.5 | WP_048602246.1 | -
5 10 methylenetetrahydrofolatereductase  NADPH | 2 H+ + 5,10-Methylenetetrahydrofolate + NADPH -> 5-Methyltetrahydrofolate + NADP+ | cytosol | 1.5.1.20 | WP_076850089.1 | -